Biosynthesis of secondary metabolites - Vibrio alginolyticus (part 2 of 3)
KEGG pathway vag01110
Organism: Vibrio alginolyticus (Prokaryotes > Bacteria > other Gammaproteobacteria > Vibrio)
The steps and any description are KEGG's general ones. This genome's genes are matched to them by orthology.

[Phenylalanine biosynthesis, chorismate => phenylpyruvate => phenylalanine (module M00024, complete in this genome)]
Step 1: Chorismate <=> Prephenate (R01715, EC 5.4.99.5). Catalysed by chorismate mutase / prephenate dehydratase: N646_2707; chorismate mutase / prephenate dehydrogenase: N646_2700.
Step 2: Prephenate <=> Phenylpyruvate. Prephenate <=> Phenylpyruvate + H2O + CO2 (R01373, EC 4.2.1.51, 4.2.1.91). Catalysed by cyclohexadienyl dehydratase: N646_2165; chorismate mutase / prephenate dehydratase: N646_2707.
Step 3: Phenylpyruvate <=> L-Phenylalanine. L-Phenylalanine + 2-Oxoglutarate <=> Phenylpyruvate + L-Glutamate (R00694, EC 2.6.1.1, 2.6.1.57, 2.6.1.9). Catalysed by aspartate aminotransferase: N646_4322; histidinol-phosphate aminotransferase: N646_0188; aromatic-amino-acid transaminase: N646_0981.

[Cysteine biosynthesis, serine => cysteine (module M00021, complete in this genome)]
Step 1: L-Serine <=> O-Acetyl-L-serine. L-Serine + Acetyl-CoA <=> O-Acetyl-L-serine + CoA (R00586, EC 2.3.1.30). Catalysed by serine O-acetyltransferase: N646_1923.
Step 2: O-Acetyl-L-serine + Hydrogen sulfide <=> L-Cysteine. O-Acetyl-L-serine + Hydrogen sulfide <=> L-Cysteine + Acetate (R00897, EC 2.5.1.47). Catalysed by cysteine synthase: N646_0018, N646_2942.

[C10-C20 isoprenoid biosynthesis, bacteria (module M00364, complete in this genome)]
Step 1: Dimethylallyl diphosphate + Isopentenyl diphosphate <=> Geranyl diphosphate. Dimethylallyl diphosphate + Isopentenyl diphosphate <=> Diphosphate + Geranyl diphosphate (R01658, EC 2.5.1.1). Catalysed by farnesyl diphosphate synthase: N646_2840.
Step 2: Geranyl diphosphate + Isopentenyl diphosphate <=> trans,trans-Farnesyl diphosphate. Geranyl diphosphate + Isopentenyl diphosphate <=> Diphosphate + trans,trans-Farnesyl diphosphate (R02003, EC 2.5.1.10). Catalysed by farnesyl diphosphate synthase: N646_2840.
Step 3: trans,trans-Farnesyl diphosphate + Isopentenyl diphosphate <=> Geranylgeranyl diphosphate. Reaction R02061. No gene is listed for this step.

[Lysine biosynthesis, DAP aminotransferase pathway, aspartate => lysine (module M00527, partly present)]
Step 1: L-Aspartate <=> 4-Phospho-L-aspartate. Reaction R00480 (N646_0445, N646_1641, N646_1807, N646_2647, N646_1859), as in step 1 of module M00018.
Step 2: 4-Phospho-L-aspartate <=> L-Aspartate 4-semialdehyde. Reaction R02291 (N646_1243, N646_1295), as in step 2 of module M00018.
Step 3: L-Aspartate 4-semialdehyde <=> (2S,4S)-4-Hydroxy-2,3,4,5-tetrahydrodipicolinate. L-Aspartate 4-semialdehyde + Pyruvate <=> (2S,4S)-4-Hydroxy-2,3,4,5-tetrahydrodipicolinate + H2O (R10147, EC 4.3.3.7). Catalysed by 4-hydroxy-tetrahydrodipicolinate synthase: N646_1378.
Step 4: (2S,4S)-4-Hydroxy-2,3,4,5-tetrahydrodipicolinate <=> 2,3,4,5-Tetrahydrodipicolinate. 2,3,4,5-Tetrahydrodipicolinate + NAD+ + H2O <=> (2S,4S)-4-Hydroxy-2,3,4,5-tetrahydrodipicolinate + NADH + H+ (R04198, EC 1.17.1.8). Catalysed by 4-hydroxy-tetrahydrodipicolinate reductase: N646_2624. Alternatively: 2,3,4,5-Tetrahydrodipicolinate + NADP+ + H2O <=> (2S,4S)-4-Hydroxy-2,3,4,5-tetrahydrodipicolinate + NADPH + H+ (R04199, EC 1.17.1.8). Catalysed by 4-hydroxy-tetrahydrodipicolinate reductase: N646_2624.
Step 5: 2,3,4,5-Tetrahydrodipicolinate <=> LL-2,6-Diaminoheptanedioate. Reaction R07613. No gene is listed for this step.
Step 6: LL-2,6-Diaminoheptanedioate <=> meso-2,6-Diaminoheptanedioate (R02735, EC 5.1.1.7). Catalysed by diaminopimelate epimerase: N646_2079.
Step 7: meso-2,6-Diaminoheptanedioate <=> L-Lysine. meso-2,6-Diaminoheptanedioate <=> L-Lysine + CO2 (R00451, EC 4.1.1.20). Catalysed by diaminopimelate decarboxylase: N646_2080, N646_3397.

[Photorespiration (module M00532, partly present)]
Step 1: D-Ribulose 1,5-bisphosphate <=> 2-Phosphoglycolate + 3-Phospho-D-glycerate. Reaction R03140. No gene is listed for this step.
Step 2: 2-Phosphoglycolate <=> Glycolate. 2-Phosphoglycolate + H2O <=> Glycolate + Orthophosphate (R01334, EC 3.1.3.18). Catalysed by phosphoglycolate phosphatase: N646_1895.
Step 3: Glycolate + Oxygen <=> Glyoxylate + Hydrogen peroxide. Reaction R00475. No gene is listed for this step.
Step 4: Hydrogen peroxide <=> Oxygen. 2 Hydrogen peroxide <=> Oxygen + 2 H2O (R00009, EC 1.11.1.6). Catalysed by catalase: N646_3134.
Step 5: From the product of step 3: Glyoxylate + L-Glutamate <=> 2-Oxoglutarate + Glycine. Glycine + 2-Oxoglutarate <=> Glyoxylate + L-Glutamate (R00372, EC 2.6.1.44, 2.6.1.-). Catalysed by alanine-glyoxylate transaminase / serine-glyoxylate transaminase / serine-pyruvate transaminase: N646_1805; 2-aminoadipate transaminase: N646_3817.
- Alternative to step 5: Glyoxylate => Glycine. L-Alanine + Glyoxylate <=> Pyruvate + Glycine (R00369, EC 2.6.1.44, 2.6.1.-). Catalysed by alanine-glyoxylate transaminase / serine-glyoxylate transaminase / serine-pyruvate transaminase: N646_1805; 2-aminoadipate transaminase: N646_3817.
Step 6: Glycine <=> L-Serine. 5,10-Methylenetetrahydrofolate + Glycine + H2O <=> Tetrahydrofolate + L-Serine (R00945, EC 2.1.2.1). Catalysed by glycine hydroxymethyltransferase: N646_2869, N646_4202.
Step 7: L-Serine + Glyoxylate <=> Hydroxypyruvate + Glycine (R00588, EC 2.6.1.45). Catalysed by alanine-glyoxylate transaminase / serine-glyoxylate transaminase / serine-pyruvate transaminase: N646_1805.
Step 8: Hydroxypyruvate <=> D-Glycerate. D-Glycerate + NAD+ <=> Hydroxypyruvate + NADH + H+ (R01388, EC 1.1.1.29). Catalysed by glycerate dehydrogenase: N646_1770.
Step 9: D-Glycerate <=> 3-Phospho-D-glycerate. Reaction R01514. No gene is listed for this step.
Step 10: From the product of step 7: Glycine <=> Ammonia. Glycine + Tetrahydrofolate + NAD+ <=> 5,10-Methylenetetrahydrofolate + Ammonia + CO2 + NADH + H+ (R01221, EC 1.4.1.27). Catalysed by glycine cleavage system P protein (glycine dehydrogenase): N646_4200; dihydrolipoyl dehydrogenase: N646_1610, N646_1848; glycine cleavage system T protein (aminomethyltransferase): N646_4204; glycine cleavage system H protein: N646_4201.

[Siroheme biosynthesis, glutamyl-tRNA => siroheme (module M00846, partly present)]
Step 1: L-Glutamyl-tRNA(Glu) <=> (S)-4-Amino-5-oxopentanoate. Reaction R04109 (N646_2894), as in step 2 of module M00121.
Step 2: (S)-4-Amino-5-oxopentanoate <=> 5-Aminolevulinate. Reaction R02272 (N646_1571), as in step 3 of module M00121.
Step 3: 5-Aminolevulinate <=> Porphobilinogen. Reaction R00036 (N646_2294), as in step 4 of module M00121.
Step 4: Porphobilinogen <=> Hydroxymethylbilane. Reaction R00084 (N646_2084), as in step 5 of module M00121.
Step 5: Hydroxymethylbilane <=> Uroporphyrinogen III. Reaction R03165 (N646_2085), as in step 6 of module M00121.
Step 6: Uroporphyrinogen III <=> Precorrin 2. 2 S-Adenosyl-L-methionine + Uroporphyrinogen III <=> 2 S-Adenosyl-L-homocysteine + Precorrin 2 (R03194, EC 2.1.1.107). Catalysed by uroporphyrin-III C-methyltransferase: N646_2482, N646_4362, N646_4434; uroporphyrin-III C-methyltransferase: N646_2086.
Step 7: Precorrin 2 <=> Sirohydrochlorin. Precorrin 2 + NAD+ <=> Sirohydrochlorin + NADH + H+ (R03947, EC 1.3.1.76). Catalysed by precorrin-2 dehydrogenase: N646_0644.
Step 8: Sirohydrochlorin <=> Siroheme. Reaction R02864. No gene is listed for this step.

[Pantothenate biosynthesis, valine/L-aspartate => pantothenate (module M00119, partly present)]
Step 1: L-Valine <=> 3-Methyl-2-oxobutanoic acid. Reaction R01214 (N646_2160), as in step 5 of module M00019.
Step 2: 3-Methyl-2-oxobutanoic acid <=> 2-Dehydropantoate. 5,10-Methylenetetrahydrofolate + 3-Methyl-2-oxobutanoic acid + H2O <=> Tetrahydrofolate + 2-Dehydropantoate (R01226, EC 2.1.2.11). Catalysed by 3-methyl-2-oxobutanoate hydroxymethyltransferase: N646_1601.
Step 3: 2-Dehydropantoate <=> (R)-Pantoate. (R)-Pantoate + NADP+ <=> 2-Dehydropantoate + NADPH + H+ (R02472, EC 1.1.1.169). Catalysed by 2-dehydropantoate 2-reductase: N646_1479.
Step 4: New starting compound: L-Aspartate <=> beta-Alanine. L-Aspartate <=> beta-Alanine + CO2 (R00489, EC 4.1.1.11). Catalysed by aspartate 1-decarboxylase: N646_0272.
Step 5: (R)-Pantoate + beta-Alanine <=> Pantothenate. ATP + (R)-Pantoate + beta-Alanine <=> AMP + Diphosphate + Pantothenate (R02473, EC 6.3.2.1). Catalysed by pantoate--beta-alanine ligase: N646_1602.

[Ornithine-ammonia cycle (module M00978, partly present)]
Step 1: Ammonia <=> L-Glutamine. ATP + L-Glutamate + Ammonia <=> ADP + Orthophosphate + L-Glutamine (R00253, EC 6.3.1.2). Catalysed by glutamine synthetase: N646_2308.
Step 2: L-Glutamine <=> Carbamoyl phosphate. 2 ATP + L-Glutamine + HCO3- + H2O <=> 2 ADP + Orthophosphate + L-Glutamate + Carbamoyl phosphate (R00575, EC 6.3.5.5). Catalysed by carbamoyl-phosphate synthase large subunit: N646_2626; carbamoyl-phosphate synthase small subunit: N646_2625.
Step 3: Carbamoyl phosphate <=> L-Citrulline. Carbamoyl phosphate + L-Ornithine <=> Orthophosphate + L-Citrulline (R01398, EC 2.1.3.3). Catalysed by ornithine carbamoyltransferase: N646_1745.
Step 4: L-Citrulline <=> N-(L-Arginino)succinate. ATP + L-Citrulline + L-Aspartate <=> AMP + Diphosphate + N-(L-Arginino)succinate (R01954, EC 6.3.4.5). Catalysed by argininosuccinate synthase: N646_1852.
Step 5: N-(L-Arginino)succinate <=> L-Arginine. N-(L-Arginino)succinate <=> Fumarate + L-Arginine (R01086, EC 4.3.2.1). Catalysed by argininosuccinate lyase / amino-acid N-acetyltransferase: N646_1851.
Step 6: L-Arginine <=> CO2 + Ammonia. Reaction R13308. No gene is listed for this step.

[Trehalose biosynthesis, D-glucose-1P => trehalose (module M00565, partly present)]
Step 1: D-Glucose 1-phosphate <=> ADP-glucose. ATP + D-Glucose 1-phosphate <=> Diphosphate + ADP-glucose (R00948, EC 2.7.7.27). Catalysed by glucose-1-phosphate adenylyltransferase: N646_0088, N646_4226.
Step 2: ADP-glucose <=> Amylose. ADP-glucose + Amylose <=> ADP + Amylose (R02421, EC 2.4.1.21). Catalysed by starch synthase: N646_0089.
Step 3: Amylose <=> Starch (R02110, EC 2.4.1.18). Catalysed by 1,4-alpha-glucan branching enzyme: N646_3341.
Step 4: Starch <=> Maltodextrin. Starch + n H2O <=> (n+1) Maltodextrin (R11261, EC 3.2.1.68). Catalysed by isoamylase: N646_3360.
Step 5: Maltodextrin <=> 1-alpha-D-[(1->4)-alpha-D-Glucosyl](n-1)-alpha-D-glucopyranoside. Reaction R01824. No gene is listed for this step.
Step 6: 1-alpha-D-[(1->4)-alpha-D-Glucosyl](n-1)-alpha-D-glucopyranoside <=> alpha,alpha-Trehalose. Reaction R11256. No gene is listed for this step.

[dTDP-L-Rha biosynthesis, Glc-1P => dTDP-L-Rha (module M00793, partly present)]
Step 1: D-Glucose 1-phosphate <=> dTDP-glucose. dTTP + D-Glucose 1-phosphate <=> Diphosphate + dTDP-glucose (R02328, EC 2.7.7.24). Catalysed by glucose-1-phosphate thymidylyltransferase: N646_2386.
Step 2: dTDP-glucose <=> dTDP-4-oxo-6-deoxy-D-glucose. dTDP-glucose <=> dTDP-4-oxo-6-deoxy-D-glucose + H2O (R06513, EC 4.2.1.46). Catalysed by dTDP-glucose 4,6-dehydratase: N646_2385.
Step 3: dTDP-4-oxo-6-deoxy-D-glucose <=> dTDP-4-dehydro-beta-L-rhamnose. Reaction R06514. No gene is listed for this step.
Step 4: dTDP-4-dehydro-beta-L-rhamnose <=> dTDP-L-rhamnose. Reaction R02777. No gene is listed for this step.

[Further reactions]
- 3-Oxo-OPC8-CoA <=> OPC6-CoA. OPC6-CoA + Acetyl-CoA <=> CoA + 3-Oxo-OPC8-CoA (R07891, EC 2.3.1.16). Catalysed by acetyl-CoA acyltransferase: N646_1311, N646_2209.
- 3-Oxo-OPC6-CoA <=> OPC4-CoA. OPC4-CoA + Acetyl-CoA <=> CoA + 3-Oxo-OPC6-CoA (R07895, EC 2.3.1.16). Catalysed by acetyl-CoA acyltransferase: N646_1311, N646_2209.
- 3-Oxo-OPC4-CoA <=> (+)-7-Isojasmonic acid CoA. (+)-7-Isojasmonic acid CoA + Acetyl-CoA <=> CoA + 3-Oxo-OPC4-CoA (R07899, EC 2.3.1.16). Catalysed by acetyl-CoA acyltransferase: N646_1311, N646_2209.
- Acetyl-CoA <=> Acetoacetyl-CoA. 2 Acetyl-CoA <=> CoA + Acetoacetyl-CoA (R00238, EC 2.3.1.16, 2.3.1.9). Catalysed by acetyl-CoA C-acetyltransferase: N646_3909, N646_4052, N646_4511; acetyl-CoA acyltransferase: N646_1311, N646_2209.
- (S)-3-Hydroxy-3-methylglutaryl-CoA <=> (R)-Mevalonate. (R)-Mevalonate + CoA + 2 NADP+ <=> (S)-3-Hydroxy-3-methylglutaryl-CoA + 2 NADPH + 2 H+ (R02082, EC 1.1.1.34). Catalysed by hydroxymethylglutaryl-CoA reductase (NADPH): N646_4347.
- trans-Anhydromevalonate 5-phosphate <=> Isopentenyl phosphate. trans-Anhydromevalonate 5-phosphate <=> Isopentenyl phosphate + CO2 (R12895, EC 4.1.1.126). Catalysed by flavin prenyltransferase: N646_2504.
- D-Fructose 6-phosphate <=> D-Mannose 6-phosphate. D-Mannose 6-phosphate <=> D-Fructose 6-phosphate (R00772, EC 5.3.1.8). Catalysed by mannose-6-phosphate isomerase: N646_4346.
- D-Mannose 6-phosphate <=> D-Mannose 1-phosphate (R01818, EC 5.4.2.8). Catalysed by phosphomannomutase: N646_4630.
- Anthraniloyl-CoA <=> 2-Methylquinolin-4-ol. Anthraniloyl-CoA + 2 Malonyl-CoA <=> 2-Methylquinolin-4-ol + 3 CO2 + 3 CoA (R12049, EC 2.3.1.-). Catalysed by acyl carrier protein: N646_3046.
- Indoleglycerol phosphate <=> Indole. Indoleglycerol phosphate <=> Indole + D-Glyceraldehyde 3-phosphate (R02340, EC 4.2.1.20). Catalysed by tryptophan synthase alpha chain: N646_1043; tryptophan synthase beta chain: N646_1042, N646_4573.
- L-Methionine <=> S-Adenosyl-L-methionine. Orthophosphate + Diphosphate + S-Adenosyl-L-methionine <=> ATP + L-Methionine + H2O (R00177, EC 2.5.1.6). Catalysed by S-adenosylmethionine synthetase: N646_1695.
- L-4-Hydroxyphenylglycine + L-Arginine + L-Serine <=> Nocardicin G. 5 ATP + 3 L-4-Hydroxyphenylglycine + L-Arginine + L-Serine + H2O <=> 5 AMP + 5 Diphosphate + Nocardicin G + L-4-Hydroxyphenylglycyl-L-arginine (R10880). Catalysed by MbtH protein: N646_0835.
- Prephenate <=> L-Arogenate. Oxaloacetate + L-Arogenate <=> L-Aspartate + Prephenate (R01731, EC 2.6.1.57). Catalysed by aromatic-amino-acid transaminase: N646_0981.
- L-Arogenate <=> L-Phenylalanine. L-Arogenate <=> L-Phenylalanine + H2O + CO2 (R00691, EC 4.2.1.51, 4.2.1.91). Catalysed by cyclohexadienyl dehydratase: N646_2165; chorismate mutase / prephenate dehydratase: N646_2707.
- L-Lysine <=> Cadaverine. L-Lysine <=> Cadaverine + CO2 (R00462, EC 4.1.1.18). Catalysed by lysine decarboxylase: N646_1979.
- L-Glutamate + L-Cysteine => gamma-L-Glutamyl-L-cysteine. ATP + L-Glutamate + L-Cysteine <=> ADP + Orthophosphate + gamma-L-Glutamyl-L-cysteine (R00894, EC 6.3.2.2). Catalysed by glutamate---cysteine ligase: N646_1632.
- trans,trans-Farnesyl diphosphate <=> di-trans,poly-cis-Undecaprenyl diphosphate. trans,trans-Farnesyl diphosphate + 8 Isopentenyl diphosphate <=> di-trans,poly-cis-Undecaprenyl diphosphate + 8 Diphosphate (R06447, EC 2.5.1.31). Catalysed by undecaprenyl diphosphate synthase: N646_1424.
- trans,trans-Farnesyl diphosphate <=> all-trans-Octaprenyl diphosphate. trans,trans-Farnesyl diphosphate + 5 Isopentenyl diphosphate <=> all-trans-Octaprenyl diphosphate + 5 Diphosphate (R09248, EC 2.5.1.90). Catalysed by octaprenyl-diphosphate synthase: N646_2516.
- Acyl-carrier protein + Malonyl-CoA <=> Malonyl-[acyl-carrier protein]. Malonyl-CoA + Acyl-carrier protein <=> CoA + Malonyl-[acyl-carrier protein] (R01626, EC 2.3.1.39). Catalysed by [acyl-carrier-protein] S-malonyltransferase: N646_1131.
- Acetyl-CoA <=> Malonyl-CoA. ATP + Acetyl-CoA + HCO3- <=> ADP + Orthophosphate + Malonyl-CoA (R00742, EC 6.4.1.2). Catalysed by acetyl-CoA carboxylase, biotin carboxylase subunit: N646_1968; acetyl-CoA carboxylase carboxyl transferase subunit alpha: N646_1411; acetyl-CoA carboxylase carboxyl transferase subunit beta: N646_1292, N646_4704; acetyl-CoA carboxylase biotin carboxyl carrier protein: N646_1967.
- Acetaldehyde <=> Acetate. Acetaldehyde + NAD+ + H2O <=> Acetate + NADH + H+ (R00710, EC 1.2.1.3). Catalysed by aldehyde dehydrogenase (NAD+): N646_3146.
- Acetate <=> Acetyl-CoA. ATP + Acetate + CoA <=> AMP + Diphosphate + Acetyl-CoA (R00235, EC 6.2.1.1). Catalysed by acetyl-CoA synthetase: N646_1965.
- Propanoyl-CoA + Acetyl-CoA <=> 2-Methylacetoacetyl-CoA. Propanoyl-CoA + Acetyl-CoA <=> CoA + 2-Methylacetoacetyl-CoA (R00927, EC 2.3.1.16). Catalysed by acetyl-CoA acyltransferase: N646_1311, N646_2209.
- Acetaldehyde <=> Acetate. Acetaldehyde + NADP+ + H2O <=> Acetate + NADPH + H+ (R00711, EC 1.2.1.-). Catalysed by aldehyde dehydrogenase: N646_0769.
- Malonyl-CoA <=> Dodecanoyl-[acyl-carrier protein]. Malonyl-CoA + Acetyl-CoA <=> Dodecanoyl-[acyl-carrier protein] (R11671). Catalysed by 3-oxoacyl-[acyl-carrier protein] reductase: N646_1130, N646_3034, N646_3826, N646_4058, N646_4505; [acyl-carrier-protein] S-malonyltransferase: N646_1131.
- L-Aspartate <=> Oxaloacetate. L-Aspartate + 2-Oxoglutarate <=> Oxaloacetate + L-Glutamate (R00355, EC 2.6.1.1). Catalysed by aspartate aminotransferase: N646_4322.
- Oxaloacetate <=> Phosphoenolpyruvate. ATP + Oxaloacetate <=> ADP + Phosphoenolpyruvate + CO2 (R00341, EC 4.1.1.49). Catalysed by phosphoenolpyruvate carboxykinase (ATP): N646_2318.
- Phosphoenolpyruvate + Glycerone <=> Pyruvate + Glycerone phosphate (R01012, EC 2.7.1.121). Catalysed by phosphoenolpyruvate---glycerone phosphotransferase subunit DhaK: N646_2549.
- Pyruvate <=> Phosphoenolpyruvate. ATP + Pyruvate + H2O <=> AMP + Phosphoenolpyruvate + Orthophosphate (R00199, EC 2.7.9.2). Catalysed by pyruvate, water dikinase: N646_3788.
- Pyruvate <=> Phosphoenolpyruvate. ATP + Pyruvate <=> ADP + Phosphoenolpyruvate (R00200, EC 2.7.1.40). Catalysed by pyruvate kinase: N646_1116, N646_2545.
- Pyruvate <=> Acetyl-CoA. Pyruvate + CoA + NAD+ <=> Acetyl-CoA + CO2 + NADH + H+ (R00209, EC 1.2.1.104). Catalysed by pyruvate dehydrogenase E1 component: N646_1612; dihydrolipoyl dehydrogenase: N646_1610, N646_1848; pyruvate dehydrogenase E2 component (dihydrolipoyllysine-residue acetyltransferase): N646_1611.
- 4-Coumarate <=> 4-Hydroxystyrene. 4-Coumarate <=> 4-Hydroxystyrene + CO2 (R02952, EC 4.1.1.102). Catalysed by flavin prenyltransferase: N646_2504.
- Sinapyl alcohol <=> Syringyl lignin (R03919, EC 1.11.1.21). Catalysed by catalase-peroxidase: N646_4164.
- L-Tyrosine <=> 3-(4-Hydroxyphenyl)pyruvate. L-Tyrosine + 2-Oxoglutarate <=> 3-(4-Hydroxyphenyl)pyruvate + L-Glutamate (R00734, EC 2.6.1.1, 2.6.1.57, 2.6.1.9). Catalysed by aspartate aminotransferase: N646_4322; histidinol-phosphate aminotransferase: N646_0188; aromatic-amino-acid transaminase: N646_0981.
- Coniferyl alcohol <=> Guaiacyl lignin (R02596, EC 1.11.1.21). Catalysed by catalase-peroxidase: N646_4164.
- 4-Coumaryl alcohol <=> p-Hydroxyphenyl lignin (R04007, EC 1.11.1.21). Catalysed by catalase-peroxidase: N646_4164.
- Dimethylallyl diphosphate <=> tRNA containing 6-isopentenyladenosine. Dimethylallyl diphosphate + tRNA adenine <=> Diphosphate + tRNA containing 6-isopentenyladenosine (R01122, EC 2.5.1.75). Catalysed by tRNA dimethylallyltransferase: N646_1907.
- Dimethylallyl diphosphate <=> 1-Hydroxy-2-methyl-2-butenyl 4-diphosphate. Dimethylallyl diphosphate + 2 Oxidized ferredoxin + H2O <=> 1-Hydroxy-2-methyl-2-butenyl 4-diphosphate + 2 Reduced ferredoxin + 2 H+ (R08210, EC 1.17.7.4). Catalysed by 4-hydroxy-3-methylbut-2-en-1-yl diphosphate reductase: N646_2689.
- Menaquinone <=> Menaquinol. Menaquinone + H+ + NADH <=> Menaquinol + NAD+ (R02964, EC 1.6.5.2). Catalysed by NAD(P)H dehydrogenase (quinone): N646_1385, N646_3451.
- Isochorismate <=> (2S,3S)-2,3-Dihydro-2,3-dihydroxybenzoate. Isochorismate + H2O <=> (2S,3S)-2,3-Dihydro-2,3-dihydroxybenzoate + Pyruvate (R03037, EC 3.3.2.1). Catalysed by bifunctional isochorismate lyase / aryl carrier protein: N646_0827.
- (2S,3S)-2,3-Dihydro-2,3-dihydroxybenzoate <=> 2,3-Dihydroxybenzoate. (2S,3S)-2,3-Dihydro-2,3-dihydroxybenzoate + NAD+ <=> 2,3-Dihydroxybenzoate + NADH + H+ (R01505, EC 1.3.1.28). Catalysed by 2,3-dihydro-2,3-dihydroxybenzoate dehydrogenase: N646_0824.
- 2,3-Dihydroxybenzoate <=> Enterochelin. 6 ATP + 3 2,3-Dihydroxybenzoate + 3 L-Serine <=> Enterochelin + 6 AMP + 6 Diphosphate (R07644, EC 6.3.2.14). Catalysed by bifunctional isochorismate lyase / aryl carrier protein: N646_0827; enterobactin synthetase component D / holo-[acyl-carrier protein] synthase: N646_0821; 2,3-dihydroxybenzoate---[aryl-carrier protein] ligase: N646_0826.
- Phylloquinol <=> Phylloquinone. Phylloquinone + NADH + H+ <=> Phylloquinol + NAD+ (R03816, EC 1.6.5.2). Catalysed by NAD(P)H dehydrogenase (quinone): N646_1385, N646_3451.
- (S)-2-Acetolactate <=> (R)-Acetoin. (S)-2-Acetolactate <=> (R)-Acetoin + CO2 (R02948, EC 4.1.1.5). Catalysed by acetolactate decarboxylase: N646_4034.
- Diacetyl <=> (S)-Acetoin. Diacetyl + NADH + H+ <=> (S)-Acetoin + NAD+ (R09078, EC 1.1.1.304). Catalysed by meso-butanediol dehydrogenase / (S,S)-butanediol dehydrogenase / diacetyl reductase: N646_4032.
- L-Valine <=> 3-Methyl-2-oxobutanoic acid. L-Valine + Pyruvate <=> 3-Methyl-2-oxobutanoic acid + L-Alanine (R01215, EC 2.6.1.66). Catalysed by valine--pyruvate aminotransferase: N646_2197; alanine-synthesizing transaminase: N646_3077.
- 2-Oxoglutarate <=> Succinyl-CoA. 2-Oxoglutarate + CoA + NAD+ <=> Succinyl-CoA + CO2 + NADH + H+ (R08549, EC 1.2.1.105). Catalysed by 2-oxoglutarate dehydrogenase E1 component: N646_2999; dihydrolipoyl dehydrogenase: N646_1610, N646_1848; 2-oxoglutarate dehydrogenase E2 component (dihydrolipoamide succinyltransferase): N646_3000.
- L-Glutamate <=> 2-Oxoglutarate. 2 L-Glutamate + NADP+ <=> L-Glutamine + 2-Oxoglutarate + NADPH + H+ (R00114, EC 1.4.1.13). Catalysed by glutamate synthase (NADPH) large chain: N646_2636, N646_2638; glutamate synthase (NADPH) small chain: N646_2635, N646_2637.
- L-Glutamate <=> L-Glutamyl 5-phosphate. ATP + L-Glutamate <=> ADP + L-Glutamyl 5-phosphate (R00239, EC 2.7.2.11). Catalysed by glutamate 5-kinase: N646_2829.
- L-Glutamate <=> N-Acetyl-L-glutamate. Acetyl-CoA + L-Glutamate <=> CoA + N-Acetyl-L-glutamate (R00259, EC 2.3.1.1). Catalysed by argininosuccinate lyase / amino-acid N-acetyltransferase: N646_1851; amino-acid N-acetyltransferase: N646_1487.
- N-Acetyl-L-glutamate <=> N-Acetyl-L-glutamate 5-phosphate. ATP + N-Acetyl-L-glutamate <=> ADP + N-Acetyl-L-glutamate 5-phosphate (R02649, EC 2.7.2.8). Catalysed by acetylglutamate kinase: N646_1853.
- L-Glutamate + L-Aspartate 4-semialdehyde <=> 2-Oxoglutarate + L-2,4-Diaminobutanoate (R06977, EC 2.6.1.76). Catalysed by diaminobutyrate-2-oxoglutarate transaminase: N646_0443, N646_1024.
- Uroporphyrinogen I <=> Coproporphyrinogen I. Uroporphyrinogen I <=> Coproporphyrinogen I + 4 CO2 (R04972, EC 4.1.1.37). Catalysed by uroporphyrinogen decarboxylase: N646_1992.
- Heme <=> Heme O. Heme + H2O + trans,trans-Farnesyl diphosphate <=> Heme O + Diphosphate (R07411, EC 2.5.1.141). Catalysed by heme o synthase: N646_4500, N646_4621.
- Heme O <=> Heme A. Heme O + H2O + 2 Acceptor <=> Heme A + 2 Reduced acceptor (R07412, EC 1.17.99.9). Catalysed by heme a synthase: N646_4622.
- Heme <=> Biliverdin-IX-delta. Heme + 3 Reduced acceptor + 3 Oxygen <=> Biliverdin-IX-delta + CO + Fe2+ + 3 Acceptor + 3 H2O (R11816, EC 1.14.99.58). Catalysed by heme oxygenase (biliverdin-IX-beta and delta-forming): N646_3080.
- 3-Phospho-D-glycerate <=> 3-Phospho-D-glyceroyl phosphate. ATP + 3-Phospho-D-glycerate <=> ADP + 3-Phospho-D-glyceroyl phosphate (R01512, EC 2.7.2.3). Catalysed by phosphoglycerate kinase: N646_1690.
- 3-Phospho-D-glycerate <=> 3-Phosphonooxypyruvate. 3-Phospho-D-glycerate + NAD+ <=> 3-Phosphonooxypyruvate + NADH + H+ (R01513, EC 1.1.1.95). Catalysed by D-3-phosphoglycerate dehydrogenase / 2-oxoglutarate reductase: N646_1683.
- L-Serine <=> Pyruvate. L-Serine <=> Pyruvate + Ammonia (R00220, EC 4.3.1.17, 4.3.1.19). Catalysed by L-serine dehydratase: N646_0967, N646_3361, N646_3686; threonine dehydratase: N646_2162.
- L-Serine <=> O-Phospho-L-serine. O-Phospho-L-serine + H2O <=> L-Serine + Orthophosphate (R00582, EC 3.1.3.3). Catalysed by phosphoserine phosphatase: N646_1525.
- O-Phospho-L-serine <=> 3-Phosphonooxypyruvate. O-Phospho-L-serine + 2-Oxoglutarate <=> 3-Phosphonooxypyruvate + L-Glutamate (R04173, EC 2.6.1.52). Catalysed by phosphoserine aminotransferase: N646_0284.
- L-Cystathionine <=> L-Homocysteine. L-Cystathionine + H2O <=> L-Homocysteine + Ammonia + Pyruvate (R01286, EC 4.4.1.13). Catalysed by cysteine-S-conjugate beta-lyase: N646_0230.
- L-Homocysteine <=> L-Methionine. 5-Methyltetrahydrofolate + L-Homocysteine <=> Tetrahydrofolate + L-Methionine (R00946, EC 2.1.1.13). Catalysed by 5-methyltetrahydrofolate--homocysteine methyltransferase: N646_1808.
- 2-(2'-Methylthio)ethylmalic acid <=> 3-(2'-Methylthio)ethylmalic acid (R08620, EC 4.2.1.170). Catalysed by 3-isopropylmalate/(R)-2-methylmalate dehydratase large subunit: N646_2532.
- 2-Oxo-5-methylthiopentanoic acid <=> Homomethionine. 2-Oxo-5-methylthiopentanoic acid + L-Amino acid <=> Homomethionine + 2-Oxo acid (R08622, EC 2.6.1.-). Catalysed by branched-chain amino acid aminotransferase: N646_2160.
- L-Homocysteine <=> L-Methionine. 5-Methyltetrahydropteroyltri-L-glutamate + L-Homocysteine <=> Tetrahydropteroyltri-L-glutamate + L-Methionine (R04405, EC 2.1.1.14). Catalysed by 5-methyltetrahydropteroyltriglutamate--homocysteine methyltransferase: N646_1055, N646_1073.
- D-Glycerate <=> 2-Phospho-D-glycerate. D-Glycerate + ATP <=> 2-Phospho-D-glycerate + ADP (R08572, EC 2.7.1.165). Catalysed by glycerate 2-kinase: N646_3550.
- 2-Phospho-D-glycerate <=> Phosphoenolpyruvate. 2-Phospho-D-glycerate <=> Phosphoenolpyruvate + H2O (R00658, EC 4.2.1.11). Catalysed by enolase 1/2/3: N646_1655.
- 2-Phospho-D-glycerate <=> 3-Phospho-D-glycerate (R01518, EC 5.4.2.12). Catalysed by 2,3-bisphosphoglycerate-independent phosphoglycerate mutase: N646_1919.
- Ammonia <=> L-Glutamine. L-Glutamine + H2O <=> L-Glutamate + Ammonia (R00256, EC 3.5.1.2, 6.3.5.5). Catalysed by glutaminase: N646_1713; carbamoyl-phosphate synthase large subunit: N646_2626; carbamoyl-phosphate synthase small subunit: N646_2625.
- L-Proline <=> (S)-1-Pyrroline-5-carboxylate. L-Proline + NAD+ <=> (S)-1-Pyrroline-5-carboxylate + NADH + H+ (R01248, EC 1.5.1.2). Catalysed by pyrroline-5-carboxylate reductase: N646_1707.
- L-Proline <=> (S)-1-Pyrroline-5-carboxylate. L-Proline + NADP+ <=> (S)-1-Pyrroline-5-carboxylate + NADPH + H+ (R01251, EC 1.5.1.2). Catalysed by pyrroline-5-carboxylate reductase: N646_1707.
- L-Proline <=> (S)-1-Pyrroline-5-carboxylate. L-Proline + Quinone <=> (S)-1-Pyrroline-5-carboxylate + Hydroquinone (R01253, EC 1.5.5.2). Catalysed by RHH-type transcriptional regulator, proline utilization regulon repressor / proline dehydrogenase / delta 1-pyrroline-5-carboxylate dehydrogenase: N646_3437.
- ATP + Glycerol <=> ADP + sn-Glycerol 3-phosphate (R00847, EC 2.7.1.30). Catalysed by glycerol kinase: N646_1503.
- Links Glycerol and Glycerone. Glycerol + NAD+ <=> Glycerone + NADH + H+ (R01034, EC 1.1.1.6). Catalysed by glycerol dehydrogenase: N646_2548.
- Links D-Glyceraldehyde and D-Glycerate. D-Glyceraldehyde + NAD+ + H2O <=> D-Glycerate + NADH + H+ (R01752, EC 1.2.1.3). Catalysed by aldehyde dehydrogenase (NAD+): N646_3146.
- Links Triacylglycerol and 1,2-Diacyl-sn-glycerol. Triacylglycerol + H2O <=> 1,2-Diacyl-sn-glycerol + Fatty acid (R02250, EC 3.1.1.3). Catalysed by triacylglycerol lipase: N646_0229, N646_2788.
- CDP-diacylglycerol <=> Phosphatidylserine. CDP-diacylglycerol + L-Serine <=> CMP + Phosphatidylserine (R01800, EC 2.7.8.8). Catalysed by CDP-diacylglycerol---serine O-phosphatidyltransferase: N646_2008.
